Pathway: 2-Oxocarboxylic acid metabolism - Erythrobacter sp. SDW2
KEGG pathway erys01210
Organism: Erythrobacter sp. SDW2 (Prokaryotes > Bacteria > Alphaproteobacteria > Erythrobacter)
Genes are placed on KEGG's reference pathway by orthology. The organism may not use every step.
Only part of this genome's gene assignments is listed here.
Class: Pathway map

Valine/isoleucine biosynthesis, pyruvate => valine / 2-oxobutanoate => isoleucine (module M00019, complete in this genome):
Step 1: Pyruvate => (S)-2-Acetolactate. (S)-2-Acetolactate + CO2 <=> 2 Pyruvate (R00226, EC 2.2.1.6). Catalysed by acetolactate synthase I/II/III large subunit: ilvB (LY632_09260), LY632_10335; acetolactate synthase I/III small subunit: ilvN (LY632_09265).
Step 2: (S)-2-Acetolactate <=> 3-Hydroxy-3-methyl-2-oxobutanoic acid (R05071, EC 1.1.1.86). Catalysed by ketol-acid reductoisomerase: ilvC (LY632_09270).
Step 3: 3-Hydroxy-3-methyl-2-oxobutanoic acid => (R)-2,3-Dihydroxy-3-methylbutanoate. (R)-2,3-Dihydroxy-3-methylbutanoate + NADP+ <=> 3-Hydroxy-3-methyl-2-oxobutanoic acid + NADPH + H+ (R04440, EC 1.1.1.86). Catalysed by ketol-acid reductoisomerase: ilvC.
- Alternative to steps 2-3: (S)-2-Acetolactate => (R)-2,3-Dihydroxy-3-methylbutanoate. (R)-2,3-Dihydroxy-3-methylbutanoate + NADP+ <=> (S)-2-Acetolactate + NADPH + H+ (R04439, EC 1.1.1.86). Catalysed by ketol-acid reductoisomerase: ilvC.
Step 4: (R)-2,3-Dihydroxy-3-methylbutanoate => 3-Methyl-2-oxobutanoic acid. (R)-2,3-Dihydroxy-3-methylbutanoate <=> 3-Methyl-2-oxobutanoic acid + H2O (R04441, EC 4.2.1.9). Catalysed by dihydroxy-acid dehydratase: ilvD (LY632_07885).
Step 5: 3-Methyl-2-oxobutanoic acid <=> L-Valine. Reaction R01214.
Step 6: New starting compound: 2-Oxobutanoate => (S)-2-Aceto-2-hydroxybutanoate. Pyruvate + 2-Oxobutanoate <=> (S)-2-Aceto-2-hydroxybutanoate + CO2 (R08648, EC 2.2.1.6). Catalysed by acetolactate synthase I/II/III large subunit: ilvB, LY632_10335; acetolactate synthase I/III small subunit: ilvN.
Step 7: (S)-2-Aceto-2-hydroxybutanoate <=> (R)-3-Hydroxy-3-methyl-2-oxopentanoate (R05069, EC 1.1.1.86). Catalysed by ketol-acid reductoisomerase: ilvC.
Step 8: (R)-3-Hydroxy-3-methyl-2-oxopentanoate => (R)-2,3-Dihydroxy-3-methylpentanoate. (R)-2,3-Dihydroxy-3-methylpentanoate + NADP+ <=> (R)-3-Hydroxy-3-methyl-2-oxopentanoate + NADPH + H+ (R05068, EC 1.1.1.86). Catalysed by ketol-acid reductoisomerase: ilvC.
Step 9: (R)-2,3-Dihydroxy-3-methylpentanoate => (S)-3-Methyl-2-oxopentanoic acid. (R)-2,3-Dihydroxy-3-methylpentanoate <=> (S)-3-Methyl-2-oxopentanoic acid + H2O (R05070, EC 4.2.1.9). Catalysed by dihydroxy-acid dehydratase: ilvD.
Step 10: (S)-3-Methyl-2-oxopentanoic acid <=> L-Isoleucine. Reaction R02199.

Citrate cycle, first carbon oxidation, oxaloacetate => 2-oxoglutarate (module M00010, complete in this genome):
Step 1: Oxaloacetate + Acetyl-CoA => Citrate. Citrate + CoA <=> Acetyl-CoA + H2O + Oxaloacetate (R00351, EC 2.3.3.1). Catalysed by citrate synthase: LY632_08245.
Step 2: Citrate => Isocitrate. Citrate <=> cis-Aconitate + H2O (R01325, EC 4.2.1.3). Catalysed by aconitate hydratase A / 2-methylisocitrate dehydratase: acnA (LY632_14145). Then: Isocitrate <=> cis-Aconitate + H2O (R01900, EC 4.2.1.3). Catalysed by aconitate hydratase A / 2-methylisocitrate dehydratase: acnA. Alternatively: Citrate <=> Isocitrate (R01324, EC 4.2.1.3). Catalysed by aconitate hydratase A / 2-methylisocitrate dehydratase: acnA.
Step 3: Isocitrate => 2-Oxoglutarate. Isocitrate + NADP+ <=> Oxalosuccinate + NADPH + H+ (R01899, EC 1.1.1.42). Catalysed by isocitrate dehydrogenase: LY632_07085. Then: Oxalosuccinate <=> 2-Oxoglutarate + CO2 (R00268, EC 1.1.1.42). Catalysed by isocitrate dehydrogenase: LY632_07085. Alternatively: Isocitrate + NADP+ <=> 2-Oxoglutarate + CO2 + NADPH + H+ (R00267, EC 1.1.1.42). Catalysed by isocitrate dehydrogenase: LY632_07085.

Leucine biosynthesis, 2-oxoisovalerate => 2-oxoisocaproate (module M00432, complete in this genome):
Step 1: 3-Methyl-2-oxobutanoic acid + Acetyl-CoA => alpha-Isopropylmalate. alpha-Isopropylmalate + CoA <=> Acetyl-CoA + 3-Methyl-2-oxobutanoic acid + H2O (R01213, EC 2.3.3.13). Catalysed by 2-isopropylmalate synthase: leuA (LY632_09300).
Step 2: alpha-Isopropylmalate => (2R,3S)-3-Isopropylmalate. alpha-Isopropylmalate <=> 2-Isopropylmaleate + H2O (R03968, EC 4.2.1.33). Catalysed by 3-isopropylmalate/(R)-2-methylmalate dehydratase large subunit: leuC (LY632_10965); 3-isopropylmalate/(R)-2-methylmalate dehydratase small subunit: leuD (LY632_10975). Then: (2R,3S)-3-Isopropylmalate <=> 2-Isopropylmaleate + H2O (R04001, EC 4.2.1.33). Catalysed by 3-isopropylmalate/(R)-2-methylmalate dehydratase large subunit: leuC; 3-isopropylmalate/(R)-2-methylmalate dehydratase small subunit: leuD.
Step 3: (2R,3S)-3-Isopropylmalate => 4-Methyl-2-oxopentanoate. (2R,3S)-3-Isopropylmalate + NAD+ <=> (2S)-2-Isopropyl-3-oxosuccinate + NADH + H+ (R04426, EC 1.1.1.85). Catalysed by 3-isopropylmalate dehydrogenase: leuB (LY632_06475). Then: 4-Methyl-2-oxopentanoate + CO2 <=> (2S)-2-Isopropyl-3-oxosuccinate (R01652). Non-enzymatic.

Ornithine biosynthesis, glutamate => ornithine (module M00028, complete in this genome):
Step 1: L-Glutamate => N-Acetyl-L-glutamate. Reaction R00259.
Step 2: N-Acetyl-L-glutamate => N-Acetyl-L-glutamate 5-phosphate. ATP + N-Acetyl-L-glutamate <=> ADP + N-Acetyl-L-glutamate 5-phosphate (R02649, EC 2.7.2.8). Catalysed by acetylglutamate kinase: argB (LY632_04075).
Step 3: N-Acetyl-L-glutamate 5-phosphate => N-Acetyl-L-glutamate 5-semialdehyde. N-Acetyl-L-glutamate 5-semialdehyde + Orthophosphate + NADP+ <=> N-Acetyl-L-glutamate 5-phosphate + NADPH + H+ (R03443, EC 1.2.1.38). Catalysed by N-acetyl-gamma-glutamyl-phosphate reductase: argC (LY632_12570).
Step 4: N-Acetyl-L-glutamate 5-semialdehyde => N-Acetylornithine. Reaction R02283.
Step 5: N-Acetylornithine => L-Ornithine. N-Acetylornithine + H2O <=> Acetate + L-Ornithine (R00669, EC 3.5.1.16). Catalysed by acetylornithine deacetylase: argE (LY632_08535).

Isoleucine biosynthesis, pyruvate => 2-oxobutanoate (module M00535, partly present):
Step 1: Pyruvate => (R)-2-Methylmalate. Reaction R07399.
Step 2: (R)-2-Methylmalate => 2-Methylmaleate. (R)-2-Methylmalate <=> 2-Methylmaleate + H2O (R03896, EC 4.2.1.35). Catalysed by 3-isopropylmalate/(R)-2-methylmalate dehydratase large subunit: leuC; 3-isopropylmalate/(R)-2-methylmalate dehydratase small subunit: leuD.
Step 3: 2-Methylmaleate => D-erythro-3-Methylmalate. 2-Methylmaleate + H2O <=> D-erythro-3-Methylmalate (R03898, EC 4.2.1.35). Catalysed by 3-isopropylmalate/(R)-2-methylmalate dehydratase large subunit: leuC; 3-isopropylmalate/(R)-2-methylmalate dehydratase small subunit: leuD.
Step 4: D-erythro-3-Methylmalate => 2-Oxobutanoate. 2-Oxobutanoate + CO2 + NADH + H+ <=> D-erythro-3-Methylmalate + NAD+ (R00994, EC 1.1.1.85). Catalysed by 3-isopropylmalate dehydrogenase: leuB.

Further reactions:
- 2-Oxoglutarate => Succinyl-CoA. 2 Reduced ferredoxin + Succinyl-CoA + CO2 + 2 H+ <=> 2 Oxidized ferredoxin + 2-Oxoglutarate + CoA (R01197, EC 1.2.7.11, 1.2.7.3). Catalysed by 2-oxoglutarate/2-oxoacid ferredoxin oxidoreductase subunit alpha: LY632_07735; 2-oxoglutarate/2-oxoacid ferredoxin oxidoreductase subunit beta: LY632_07740.
- 2-Oxoglutarate => Succinyl-CoA. 2-Oxoglutarate + CoA + NAD+ <=> Succinyl-CoA + CO2 + NADH + H+ (R08549, EC 1.2.1.105). Catalysed by 2-oxoglutarate dehydrogenase E1 component: LY632_06825; dihydrolipoyl dehydrogenase: lpdA (LY632_06810), lpdA (LY632_08615); 2-oxoglutarate dehydrogenase E2 component (dihydrolipoamide succinyltransferase): odhB (LY632_06820).
- 2-Oxoadipate => Glutaryl-CoA. 2-Oxoadipate + CoA + NAD+ <=> Glutaryl-CoA + CO2 + NADH + H+ (R01933, EC 1.2.1.-). Catalysed by dihydrolipoyl dehydrogenase: lpdA; 2-oxoglutarate dehydrogenase E2 component (dihydrolipoamide succinyltransferase): odhB.
- Pyruvate => Acetyl-CoA. Pyruvate + CoA + NAD+ <=> Acetyl-CoA + CO2 + NADH + H+ (R00209, EC 1.2.1.104). Catalysed by pyruvate dehydrogenase E1 component subunit alpha: pdhA (LY632_08385); pyruvate dehydrogenase E1 component subunit beta: LY632_08390; dihydrolipoyl dehydrogenase: lpdA; pyruvate dehydrogenase E2 component (dihydrolipoyllysine-residue acetyltransferase): LY632_08625.
- Pyruvate => Acetyl-CoA. 2 Reduced ferredoxin + Acetyl-CoA + CO2 + 2 H+ <=> 2 Oxidized ferredoxin + Pyruvate + CoA (R01196, EC 1.2.7.11). Catalysed by 2-oxoglutarate/2-oxoacid ferredoxin oxidoreductase subunit alpha: LY632_07735; 2-oxoglutarate/2-oxoacid ferredoxin oxidoreductase subunit beta: LY632_07740.
- 3-Methyl-2-oxobutanoic acid => 2-Methylpropanoyl-CoA. 3-Methyl-2-oxobutanoic acid + CoA + NAD+ <=> 2-Methylpropanoyl-CoA + CO2 + NADH + H+ (R01210, EC 1.2.1.25). Catalysed by dihydrolipoyl dehydrogenase: lpdA.
- (S)-3-Methyl-2-oxopentanoic acid => (S)-2-Methylbutanoyl-CoA. (S)-3-Methyl-2-oxopentanoic acid + CoA + NAD+ <=> (S)-2-Methylbutanoyl-CoA + CO2 + NADH + H+ (R03171, EC 1.2.1.25). Catalysed by dihydrolipoyl dehydrogenase: lpdA.
- alpha-Isopropylmalate => (2R,3S)-3-Isopropylmalate. (2R,3S)-3-Isopropylmalate <=> alpha-Isopropylmalate (R10170, EC 4.2.1.33). Catalysed by 3-isopropylmalate/(R)-2-methylmalate dehydratase large subunit: leuC; 3-isopropylmalate/(R)-2-methylmalate dehydratase small subunit: leuD.
- (2R,3S)-3-Isopropylmalate => 4-Methyl-2-oxopentanoate. (2R,3S)-3-Isopropylmalate + NAD+ <=> 4-Methyl-2-oxopentanoate + CO2 + NADH + H+ (R10052, EC 1.1.1.85). Catalysed by 3-isopropylmalate dehydrogenase: leuB.
- 4-Methyl-2-oxopentanoate => 3-Methylbutanoyl-CoA. 4-Methyl-2-oxopentanoate + CoA + NAD+ <=> 3-Methylbutanoyl-CoA + CO2 + NADH + H+ (R01651, EC 1.2.1.25). Catalysed by dihydrolipoyl dehydrogenase: lpdA.
- 2-(2'-Methylthio)ethylmalic acid <=> 3-(2'-Methylthio)ethylmalic acid (R08620, EC 4.2.1.170). Catalysed by 3-isopropylmalate/(R)-2-methylmalate dehydratase large subunit: leuC.
- 2-(3'-Methylthio)propylmalic acid <=> 3-(3'-Methylthio)propylmalic acid (R08624, EC 4.2.1.170). Catalysed by 3-isopropylmalate/(R)-2-methylmalate dehydratase large subunit: leuC.
- 2-(4'-Methylthio)butylmalic acid <=> 3-(4'-Methylthio)butylmalic acid (R08628, EC 4.2.1.170). Catalysed by 3-isopropylmalate/(R)-2-methylmalate dehydratase large subunit: leuC.
- 2-(5'-Methylthio)pentylmalic acid <=> 3-(5'-Methylthio)pentylmalic acid (R08634, EC 4.2.1.170). Catalysed by 3-isopropylmalate/(R)-2-methylmalate dehydratase large subunit: leuC.
- 2-(6'-Methylthio)hexylmalic acid <=> 3-(6'-Methylthio)hexylmalic acid (R08641, EC 4.2.1.170). Catalysed by 3-isopropylmalate/(R)-2-methylmalate dehydratase large subunit: leuC.
- 2-(7'-Methylthio)heptylmalic acid <=> 3-(7'-Methylthio)heptylmalic acid (R08645, EC 4.2.1.170). Catalysed by 3-isopropylmalate/(R)-2-methylmalate dehydratase large subunit: leuC.

Modules complete in this genome:
- Valine/isoleucine biosynthesis, pyruvate => valine / 2-oxobutanoate => isoleucine (M00019)
- Ornithine biosynthesis, glutamate => ornithine (M00028)
- Citrate cycle, first carbon oxidation, oxaloacetate => 2-oxoglutarate (M00010)
- Citrate cycle, second carbon oxidation, 2-oxoglutarate => oxaloacetate (M00011)
- Leucine biosynthesis, 2-oxoisovalerate => 2-oxoisocaproate (M00432)
- Pyruvate oxidation, pyruvate => acetyl-CoA (M00307)
